cardiolipin biosynthesis II in an organism or community that the file does not name
Subsystem of Andres (Talon-Jost/SynCom), a genome-scale metabolic model of an organism or community that the file does not name. It holds 33 reactions and 1 gene.

reaction | equation | compartment | EC | gene rule | PMID
CDPdiacylglycerol:sn-glycerol-3-phosphate 3-phosphatidyltransferase | Glycerol-3-phosphate + CDP-diacylglycerol ⇌ CMP + Phosphatidylglycerophosphate | cytosol | 2.7.8.5 | gnl_DSMZ_unitig_0_quiver_consensus_4118255_4117698 | -
Phosphatidylglycerophosphate phosphohydrolase | H2O + Phosphatidylglycerophosphate → Phosphate + H+ + Phosphatidylglycerol | cytosol | 3.1.3.27 | - | -
Phosphatidylglycerol phosphate phosphatase (Ecoli) | H2O + Phosphatidylglycerophosphate → Phosphate + H+ + Phospatidylglycerol (Ecoli) | cytosol | 3.1.3.27 | - | -
Phosphatidylglycerol synthase (n-C12:0) | Glycerol-3-phosphate + CDP-1,2-didodecanoylglycerol → CMP + Phosphatidylglycerophosphate didodecanoyl | cytosol | 2.7.8.5 | gnl_DSMZ_unitig_0_quiver_consensus_4118255_4117698 | -
phosphatidylglycerol phosphate phosphatase (n-C14:0) | H2O + Phosphatidylglycerophosphate didodecanoyl → Phosphate + H+ + Phosphatidylglycerol didodecanoyl | cytosol | 3.1.3.27 | - | -
Phosphatidylglycerol synthase (n-C14:0) | Glycerol-3-phosphate + CDP-1,2-ditetradecanoylglycerol → CMP + Phosphatidylglycerophosphate ditetradecanoyl | cytosol | 2.7.8.5 | gnl_DSMZ_unitig_0_quiver_consensus_4118255_4117698 | -
phosphatidylglycerol phosphate phosphatase (n-C14:0) | H2O + Phosphatidylglycerophosphate ditetradecanoyl → Phosphate + H+ + Phosphatidylglycerol ditetradecanoyl | cytosol | 3.1.3.27 | - | -
Phosphatidylglycerol synthase (n-C14:1) | Glycerol-3-phosphate + CDP-1,2-ditetradec-7-enoylglycerol → CMP + Phosphatidylglycerophosphate ditetradec-7-enoyl | cytosol | 2.7.8.5 | gnl_DSMZ_unitig_0_quiver_consensus_4118255_4117698 | -
phosphatidylglycerol phosphate phosphatase (n-C14:1) | H2O + Phosphatidylglycerophosphate ditetradec-7-enoyl → Phosphate + H+ + Phosphatidylglycerol ditetradec-7-enoyl | cytosol | 3.1.3.27 | - | -
Phosphatidylglycerol synthase (n-C16:0) | Glycerol-3-phosphate + CDP-1,2-dihexadecanoylglycerol → CMP + Phosphatidylglycerophosphate dihexadecanoyl | cytosol | 2.7.8.5 | gnl_DSMZ_unitig_0_quiver_consensus_4118255_4117698 | -
phosphatidylglycerol phosphate phosphatase (n-C16:0) | H2O + Phosphatidylglycerophosphate dihexadecanoyl → Phosphate + H+ + Phosphatidylglycerol dihexadecanoyl | cytosol | 3.1.3.27 | - | -
Phosphatidylglycerol synthase (n-C16:1) | Glycerol-3-phosphate + CDP-1,2-dihexadec-9-enoylglycerol → CMP + Phosphatidylglycerophosphate dihexadec-9-enoyl | cytosol | 2.7.8.5 | gnl_DSMZ_unitig_0_quiver_consensus_4118255_4117698 | -
phosphatidylglycerol phosphate phosphatase (n-C16:1) | H2O + Phosphatidylglycerophosphate dihexadec-9-enoyl → Phosphate + H+ + Phosphatidylglycerol dihexadec-9-enoyl | cytosol | 3.1.3.27 | - | -
Phosphatidylglycerol synthase (n-C18:0) | Glycerol-3-phosphate + CDP-1,2-dioctadecanoylglycerol → CMP + Phosphatidylglycerophosphate dioctadecanoyl | cytosol | 2.7.8.5 | gnl_DSMZ_unitig_0_quiver_consensus_4118255_4117698 | -
phosphatidylglycerol phosphate phosphatase (n-C18:0) | H2O + Phosphatidylglycerophosphate dioctadecanoyl → Phosphate + H+ + Phosphatidylglycerol dioctadecanoyl | cytosol | 3.1.3.27 | - | -
Phosphatidylglycerol synthase (n-C18:1) | Glycerol-3-phosphate + CDP-1,2-dioctadec-11-enoylglycerol → CMP + Phosphatidylglycerophosphate dioctadec-11-enoyl | cytosol | 2.7.8.5 | gnl_DSMZ_unitig_0_quiver_consensus_4118255_4117698 | -
phosphatidylglycerol phosphate phosphatase (n-C18:1) | H2O + Phosphatidylglycerophosphate dioctadec-11-enoyl → Phosphate + H+ + Phosphatidylglycerol dioctadec-11-enoyl | cytosol | 3.1.3.27 | - | -
isoheptadecanoyl-CDPdiacylglycerol:sn-glycerol-3-phosphate 3-phosphatidyltransferase | Glycerol-3-phosphate + CDP-1,2-diisoheptadecanoylglycerol ⇌ CMP + Diisoheptadecanoylphosphatidylglycerophosphate | cytosol | 2.7.8.5 | gnl_DSMZ_unitig_0_quiver_consensus_4118255_4117698 | -
isoheptadecanoyl-Phosphatidylglycerophosphate phosphohydrolase | H2O + Diisoheptadecanoylphosphatidylglycerophosphate → Phosphate + H+ + Diisoheptadecanoylphosphatidylglycerol | cytosol | 3.1.3.27 | - | -
anteisoheptadecanoyl-CDPdiacylglycerol:sn-glycerol-3-phosphate 3-phosphatidyltransferase | Glycerol-3-phosphate + CDP-1,2-dianteisoheptadecanoylglycerol ⇌ CMP + Dianteisoheptadecanoylphosphatidylglycerophosphate | cytosol | 2.7.8.5 | gnl_DSMZ_unitig_0_quiver_consensus_4118255_4117698 | -
anteisoheptadecanoyl-Phosphatidylglycerophosphate phosphohydrolase | H2O + Dianteisoheptadecanoylphosphatidylglycerophosphate → Phosphate + H+ + Dianteisoheptadecanoylphosphatidylglycerol | cytosol | 3.1.3.27 | - | -
isotetradecanoyl-CDPdiacylglycerol:sn-glycerol-3-phosphate 3-phosphatidyltransferase | Glycerol-3-phosphate + CDP-1,2-diisotetradecanoylglycerol ⇌ CMP + Diisotetradecanoylphosphatidylglycerophosphate | cytosol | 2.7.8.5 | gnl_DSMZ_unitig_0_quiver_consensus_4118255_4117698 | -
isotetradecanoyl-Phosphatidylglycerophosphate phosphohydrolase | H2O + Diisotetradecanoylphosphatidylglycerophosphate → Phosphate + H+ + Diisotetradecanoylphosphatidylglycerol | cytosol | 3.1.3.27 | - | -
isopentadecanoyl-CDPdiacylglycerol:sn-glycerol-3-phosphate 3-phosphatidyltransferase | Glycerol-3-phosphate + CDP-1,2-diisopentadecanoylglycerol ⇌ CMP + Diisopentadecanoylphosphatidylglycerophosphate | cytosol | 2.7.8.5 | gnl_DSMZ_unitig_0_quiver_consensus_4118255_4117698 | -
isopentadecanoyl-Phosphatidylglycerophosphate phosphohydrolase | H2O + Diisopentadecanoylphosphatidylglycerophosphate → Phosphate + H+ + Diisopentadecanoylphosphatidylglycerol | cytosol | 3.1.3.27 | - | -
anteisopentadecanoyl-CDPdiacylglycerol:sn-glycerol-3-phosphate 3-phosphatidyltransferase | Glycerol-3-phosphate + CDP-1,2-dianteisopentadecanoylglycerol ⇌ CMP + Dianteisopentadecanoylphosphatidylglycerophosphate | cytosol | 2.7.8.5 | gnl_DSMZ_unitig_0_quiver_consensus_4118255_4117698 | -
anteisopentadecanoyl-Phosphatidylglycerophosphate phosphohydrolase | H2O + Dianteisopentadecanoylphosphatidylglycerophosphate → Phosphate + H+ + Dianteisopentadecanoylphosphatidylglycerol | cytosol | 3.1.3.27 | - | -
isohexadecanoyl-CDPdiacylglycerol:sn-glycerol-3-phosphate 3-phosphatidyltransferase | Glycerol-3-phosphate + CDP-1,2-diisohexadecanoylglycerol ⇌ CMP + Diisohexadecanoylphosphatidylglycerophosphate | cytosol | 2.7.8.5 | gnl_DSMZ_unitig_0_quiver_consensus_4118255_4117698 | -
isohexadecanoyl-Phosphatidylglycerophosphate phosphohydrolase | H2O + Diisohexadecanoylphosphatidylglycerophosphate → Phosphate + H+ + Diisohexadecanoylphosphatidylglycerol | cytosol | 3.1.3.27 | - | -
PGP phosphatase | H2O + phosphatidylglycerolphosphate (1-oleoyl, 2-palmitoyl) → Phosphate + (2S)-2,3-dihydroxypropyl (2R)-2-(hexadecanoyloxy)-3-[(9Z)-octadec-9-enoyloxy]propyl phosphate | cytosol | 3.1.3.27 | - | -
phosphatidylglycerol phosphatase | H2O + phosphatidylglycerolphosphate (1,2-di-stearoyl) → Phosphate + phosphatidylglycerol (dioctadecanoyl, n-C18:0) | cytosol | 3.1.3.27 | - | -
phosphatidylglycerol phosphatase | H2O + 1,2-dipalmitoyl-phosphatidylglycerol-phosphate → Phosphate + (2R)-2,3-bis(hexadecanoyloxy)propyl (2S)-2,3-dihydroxypropyl phosphate | cytosol | 3.1.3.27 | - | -
phosphatidylglycerol phosphatase | H2O + Phosphatidylglycerophosphate (dihexadec-9-enoyl, n-C16:1) → Phosphate + phosphatidylglycerol (dihexadec-9-enoyl, n-C16:1) | cytosol | 3.1.3.27 | - | -